A KEGG organism pathway
Organism: Escherichia coli K-12 C3026 (Prokaryotes > Bacteria > Enterobacteria > Escherichia)
Projected from a reference pathway through KEGG orthologs, so not all of it need apply to this organism.

## Genes
  C3026_18265: peptidylprolyl isomerase [K03767; EC 5.2.1.8]

Name of this pathway: Viral life cycle - HIV-1 - Escherichia coli K-12 C3026
KEGG pathway ecoc03250
Class: Genetic Information Processing > Information processing in viruses
